Cardiolipin Biosynthesis CL(10:0/12:0/14:0/23:0) (SMP0598337)

Organism: Rattus norvegicus
Category: Metabolite Pathway / Metabolic
Propagated by homology from SMP0176503

Summary
Cardiolipin (CL) is an important component of the inner mitochondrial membrane where it constitutes about 20% of the total lipid composition. It is essential for the optimal function of numerous enzymes that are involved in mitochondrial energy metabolism (Wikipedia). Cardiolipin biosynthesis occurs mainly in the mitochondria, but there also exists an alternative synthesis route for CDP-diacylglycerol that takes place in the endoplasmic reticulum. This second route may supplement this pathway. All membrane-localized enzymes are coloured dark green in the image. First, dihydroxyacetone phosphate (or glycerone phosphate) from glycolysis is used by the cytosolic enzyme glycerol-3-phosphate dehydrogenase [NAD(+)] to synthesize sn-glycerol 3-phosphate. Second, the mitochondrial outer membrane enzyme glycerol-3-phosphate acyltransferase esterifies an acyl-group to the sn-1 position of sn-glycerol 3-phosphate to form 1-acyl-sn-glycerol 3-phosphate (lysophosphatidic acid or LPA). Third, the enzyme 1-acyl-sn-glycerol-3-phosphate acyltransferase converts LPA into phosphatidic acid (PA or 1,2-diacyl-sn-glycerol 3-phosphate) by esterifying an acyl-group to the sn-2 position of the glycerol backbone. PA is then transferred to the inner mitochondrial membrane to continue cardiolipin synthesis. Fourth, magnesium-dependent phosphatidate cytidylyltransferase catalyzes the conversion of PA into CDP-diacylglycerol. Fifth, CDP-diacylglycerol--glycerol-3-phosphate 3-phosphatidyltransferase synthesizes phosphatidylglycerophosphate (PGP). Sixth, phosphatidylglycerophosphatase and protein-tyrosine phosphatase dephosphorylates PGP to form phosphatidylglycerol (PG). Last, cardiolipin synthase catalyzes the synthesis of cardiolipin by transferring a phosphatidyl group from a second CDP-diacylglycerol to PG. It requires a divalent metal cation cofactor.

References
PMID 15057822, PMID 22673903, PMID 15489334, PMID 15632090